A KEGG organism pathway
Organism: Bacillus sp. R45 (Prokaryotes > Bacteria > Bacilli > Bacillus)
Derived from the reference map by orthology, which does not show that the pathway is active here.
Only part of this genome's gene assignments is listed here.

[Reactions]
  Acetyl-CoA <=> Acetyl phosphate. Acetyl-CoA + Orthophosphate <=> CoA + Acetyl phosphate (R00230, EC 2.3.1.8). Catalysed by phosphate acetyltransferase: pta (L3V45_17905).
  Taurine => 5-L-Glutamyl-taurine. (5-L-Glutamyl)-peptide + Taurine <=> Peptide + 5-L-Glutamyl-taurine (R01687, EC 2.3.2.2). Catalysed by gamma-glutamyltranspeptidase / glutathione hydrolase: ggt (L3V45_09460).

This pathway is Taurine and hypotaurine metabolism - Bacillus sp. R45.
KEGG pathway bacx00430
Class: Metabolism > Metabolism of other amino acids

[Modules complete in this genome]
  Phosphate acetyltransferase-acetate kinase pathway, acetyl-CoA => acetate (M00579)
